Nicotinate and nicotinamide metabolism in Acinetobacter baumannii strain 470.2672
Subsystem of iCN718 strain model 470.2672, a genome-scale metabolic model of Acinetobacter baumannii strain 470.2672. It holds 18 reactions and 16 genes.

1. L-aspartate oxidase (ASPO5), EC 1.5.99
   L-Aspartate + Fumarate => H+ + Iminoaspartate + Succinate  (cytosol)
   Genes: ABAYE0935

2. Quinolinate synthase (QULNS), EC 2.5.1.72
   Dihydroxyacetone phosphate + Iminoaspartate => 2 H2O + Phosphate + Quinolinate  (cytosol)
   Genes: ABAYE3104

3. Nicotinate-nucleotide diphosphorylase (carboxylating) (NNDPR), EC 2.4.2.19
   2 H+ + 5-Phospho-alpha-D-ribose 1-diphosphate + Quinolinate => CO2 + Nicotinate D-ribonucleotide + Diphosphate  (cytosol)
   Genes: ABAYE3823

4. 5'-nucleotidase (NT5C), EC 3.1.3.-, 3.1.3.5
   H2O + Nicotinate D-ribonucleotide => Nicotinate D-ribonucleoside + Phosphate  (cytosol)
   Genes: ABAYE1047 or ABAYE1886

5. NAPRTase (rev) (NAPRT), EC 2.4.2.11
   Nicotinate D-ribonucleotide + Diphosphate => H+ + Nicotinate + 5-Phospho-alpha-D-ribose 1-diphosphate  (cytosol)
   Genes: ABAYE0102

6. Nicotinate-nucleotide adenylyltransferase (NNATr), EC 2.7.7.1, 2.7.7.18
   ATP C10H12N5O13P3 + H+ + Nicotinate D-ribonucleotide => Deamino-NAD+ + Diphosphate  (cytosol)
   Genes: ABAYE0916 or ABAYE0916

7. Nicotinate-mononucleotide adenylyltransferase (NADS2), EC 6.3.5.1
   ATP C10H12N5O13P3 + Deamino-NAD+ + L-Glutamine + H2O => AMP C10H12N5O7P + L-Glutamate + H+ + Nicotinamide adenine dinucleotide + Diphosphate  (cytosol)
   Genes: ABAYE2955

8. Deamino-NAD+ nucleotidohydrolase (DNADDP), EC 3.6.1.22, 3.6.1.9
   Deamino-NAD+ + H2O <=> AMP C10H12N5O7P + 2 H+ + Nicotinate D-ribonucleotide  (cytosol)
   Genes: ABAYE2666

9. L-aspartate oxidase (ASPO2), EC 1.4.1.21
   L-Aspartate + Nicotinamide adenine dinucleotide <=> 2 H+ + Iminoaspartate + Nicotinamide adenine dinucleotide - reduced  (cytosol)
   Genes: ABAYE2838

10. L-aspartate oxidase (ASPO2y), EC 1.4.1.21
   L-Aspartate + Nicotinamide adenine dinucleotide phosphate <=> 2 H+ + Iminoaspartate + Nicotinamide adenine dinucleotide phosphate - reduced  (cytosol)
   Genes: ABAYE2838

11. L-aspartate oxidase (ASPO6), EC 1.4.3.16
   L-Aspartate + O2 => Hydrogen peroxide + H+ + Iminoaspartate  (cytosol)
   Genes: ABAYE0935

12. Nicotinamidase (NNAM), EC 3.5.1.19
   H2O + Nicotinamide => Nicotinate + Ammonium  (cytosol)
   Genes: ABAYE0059

13. NAD kinase (NADK), EC 2.7.1.23
   ATP C10H12N5O13P3 + Nicotinamide adenine dinucleotide => ADP C10H12N5O10P2 + H+ + Nicotinamide adenine dinucleotide phosphate  (cytosol)
   Genes: ABAYE1199

14. NAD(P) transhydrogenase (THD2), EC 1.6.1.1
   2 H+ [extracellular space] + Nicotinamide adenine dinucleotide - reduced [cytosol] + Nicotinamide adenine dinucleotide phosphate [cytosol] => 2 H+ [cytosol] + Nicotinamide adenine dinucleotide [cytosol] + Nicotinamide adenine dinucleotide phosphate - reduced [cytosol]
   Genes: ABAYE1147

15. NAD diphosphatase (NADDP), EC 3.6.1.22, 3.6.1.9
   H2O + Nicotinamide adenine dinucleotide => AMP C10H12N5O7P + 2 H+ + NMN C11H14N2O8P  (cytosol)
   Genes: ABAYE2666

16. Nicotinamide ribonucleotide phosphohydrolase (NMNHYD), EC 3.1.3.-, 3.1.3.5
   H2O + NMN C11H14N2O8P => Phosphate + N Ribosylnicotinamide C11H15N2O5  (cytosol)
   Genes: ABAYE1047 or ABAYE1886

17. Nicotinamide-nucleotide adenylyltransferase (NMNAT), EC 2.7.7.1, 2.7.7.18
   ATP C10H12N5O13P3 + H+ + NMN C11H14N2O8P => Nicotinamide adenine dinucleotide + Diphosphate  (cytosol)
   Genes: ABAYE0916 or ABAYE0916

18. THD1
   Nicotinamide adenine dinucleotide - reduced + Nicotinamide adenine dinucleotide phosphate => H+ + Nicotinamide adenine dinucleotide + Nicotinamide adenine dinucleotide phosphate - reduced  (cytosol)
   Genes: ABAYE3191 and ABAYE3192 and ABAYE3193 Closed in the default model.